P3_G9 (Mvgnu/glyclact): Alanine and Aspartate Metabolism
Organism: an organism or community that the file does not name
9 reactions and 12 genes.
The model file names no subsystems; reactions are grouped by the subsystem or pathway that their identifiers have in BiGG, VMH, KEGG or MetaCyc, so a group may be only a fragment of its pathway.

1. Alanine racemase (ALAR), EC 5.1.1.1
   L-Alanine ⇌ D-Alanine  (cytosol)
   Genes: FAFGDGMC_04198 or FAFGDGMC_05754 or FAFGDGMC_05756 or FAFGDGMC_06290

2. L-alanine transaminase (ALATA_L), EC 2.6.1.2
   2-Oxoglutarate + L-Alanine ⇌ L-Glutamate + Pyruvate  (cytosol)
   Genes: FAFGDGMC_01047 or FAFGDGMC_01051

3. Aspartate transaminase (ASPTA), EC 2.6.1.1
   2-Oxoglutarate + L-Aspartate ⇌ L-Glutamate + Oxaloacetate  (cytosol)
   Genes: FAFGDGMC_01029

4. L-asparaginase (ASNNpp), EC 3.5.1.1, 3.5.1.38, 3.5.5.4
   L-Asparagine + H2O → L-Aspartate + Ammonium  (periplasm)
   Genes: FAFGDGMC_03515 or FAFGDGMC_06292

5. Aspartate racemase (ASPR), EC 5.1.1.13
   D-Aspartate ⇌ L-Aspartate  (cytosol)
   Genes: FAFGDGMC_06068

6. Asparagine synthase (glutamine-hydrolysing) (ASNS1), EC 6.3.5.4
   L-Aspartate + ATP + L-Glutamine + H2O → AMP + L-Asparagine + L-Glutamate + H+ + Diphosphate  (cytosol)
   Genes: FAFGDGMC_04946

7. L-asparaginase (ASNN), EC 3.5.1.1, 3.5.1.38, 3.5.5.4
   L-Asparagine + H2O → L-Aspartate + Ammonium  (cytosol)
   Genes: FAFGDGMC_03515 or FAFGDGMC_06292

8. Asparagine synthetase (ASNS2), EC 6.3.1.1, 6.3.5.4
   L-Aspartate + ATP + Ammonium → AMP + L-Asparagine + H+ + Diphosphate  (cytosol)
   Genes: FAFGDGMC_06292

9. L-aspartate oxidase (ASPO1), EC 1.4.3.16, 1.4.3.2
   L-Aspartate + H2O + O2 → Hydrogen peroxide + Ammonium + Oxaloacetate  (cytosol)
   Genes: FAFGDGMC_04778

Genes: FAFGDGMC_04198, FAFGDGMC_05754, FAFGDGMC_05756, FAFGDGMC_06290, FAFGDGMC_01047, FAFGDGMC_01051, FAFGDGMC_03515, FAFGDGMC_06292, FAFGDGMC_04946, FAFGDGMC_04778, FAFGDGMC_06068, FAFGDGMC_01029